ClAceto2 (MartinsMednis/ModeRator), a genome-scale metabolic model of Clostridium acetobutylicum ATCC 824: subsystems with one or two reactions

B-alanine metabolism
1. S-adenosylmethioninamine:spermidine 3-aminopropyltransferase (R02869), EC 2.5.1.16, 2.5.1.22
   Spermidine + S-Adenosylmethioninamine ⇌ 1.03 H+ + 5'-Methylthioadenosine + Spermine  (cytoplasm)
   Genes: Unassigned

Beta-alanine metabolism
1. (R)-Pantoate:beta-alanine ligase (AMP-forming) (R02473), EC 6.3.2.1
   ATP + beta-Alanine + (R)-Pantoate ⇌ Diphosphate + AMP + 1.63 H+ + Pantothenate  (cytoplasm)
   Genes: CAC2915

Cyanoamino acid metabolism
1. L-aspartate:ammonia ligase (AMP-forming) (R00483), EC 6.3.1.1
   ATP + NH3 + L-Aspartate → Diphosphate + AMP + 1.21 H+ + L-Asparagine  (cytoplasm)
   Genes: Unassigned
2. 5,10-Methylenetetrahydrofolate:glycine hydroxymethyltransferase (R00945), EC 2.1.2.1
   H2O + Glycine + 5,10-Methylenetetrahydrofolate ⇌ L-Serine + 0.01 H+ + Tetrahydrofolate  (cytoplasm)
   Genes: CAC2264

D-alanine metabolism
1. D-Alanine:2-oxoglutarate aminotransferase (R01148), EC 2.6.1.21
   2-Oxoglutarate + D-Alanine ⇌ Pyruvate + 0.02 H+ + D-Glutamate  (cytoplasm)
   Genes: CAC0792
2. D-alanine:D-alanine ligase (ADP-forming) (R01150), EC 6.3.2.4
   ATP + 0.47 H+ + 2 D-Alanine ⇌ ADP + Orthophosphate + D-Alanyl-D-alanine  (cytoplasm)
   Genes: CAC2895

D-arginine and D-ornithine metabolism
1. D-Ornithine:2-oxoglutarate aminotransferase (R02459), EC 2.6.1.21
   L-Ornithine + 2-Oxo acid ⇌ Amino acid + 5-Amino-2-oxopentanoic acid|5-Amino-2-oxopentanoic acid|5-Amino-2-oxopentanoate|2-Oxo-5-amino-pentanoate|2-Oxo-5-aminopentanoate|alpha-Keto-delta-aminopentanoate|2-Oxo-5-aminovalerate  (cytoplasm)
   Genes: CAC0792
2. D-Arginine:2-oxoglutarate aminotransferase (R02924), EC 2.6.1.21
   L-Arginine + 2-Oxo acid ⇌ Amino acid + 5-Guanidino-2-oxopentanoate|5-Guanidino-2-oxopentanoate|5-Guanidino-2-oxo-pentanoate|2-Oxo-5-guanidinopentanoate|2-Oxo-5-guanidino-pentanoate|2-Oxoarginine  (cytoplasm)
   Genes: CAC0792

alanine, aspartate and glutamate metabolism|butanoate metabolism
1. 4-aminobutanoate:2-oxoglutarate aminotransferase (R01648), EC 2.6.1.19
   2-Oxoglutarate + 4-Aminobutanoate ⇌ L-Glutamate + 1.7 H+ + Succinate semialdehyde  (cytoplasm)
   Genes: Unassigned

alanine, aspartate and glutamate metabolism|nitrogen metabolism
1. L-glutamate:NAD+ oxidoreductase (transaminating) (R00093), EC 1.4.1.14
   NADH + 2-Oxoglutarate + L-Glutamine → NAD+ + 2 L-Glutamate  (cytoplasm)
   Genes: Unassigned

arginine and proline metabolism|cysteine and methionine metabolism
1. S-adenosyl-L-methionine carboxy-lyase (R00178), EC 4.1.1.50
   S-Adenosyl-L-methionine + H+ ⇌ CO2 + S-Adenosylmethioninamine  (cytoplasm)
   Genes: CAC2601

arginine and proline metabolism|cysteine and methionine metabolism|glutathione metabolism
1. S-adenosylmethioninamine:putrescine 3-aminopropyltransferase (R01920), EC 2.5.1.16
   Putrescine + S-Adenosylmethioninamine ⇌ 1.03 H+ + 5'-Methylthioadenosine + Spermidine  (cytoplasm)
   Genes: CAC2602

cyanoamino acid metabolism
1. Cyanoglycoside glucohydrolase (R04949), EC 3.2.1.21
   H2O + Cyanoglycoside ⇌ D-Glucose + Cyanohydrin  (cytoplasm)
   Genes: Unassigned

glycine, serine and threonine metabolism
1. L-Allothreonine acetaldehyde-lyase (R06171), EC 4.1.2.5
   L-Allothreonine → Glycine + Acetaldehyde  (cytoplasm)
   Genes: CAC3420
2. glycine synthase (R01221)
   NAD+ + Glycine + 0.98 H+ + Tetrahydrofolate → NADH + CO2 + NH3 + 5,10-Methylenetetrahydrofolate  (cytoplasm)
   Genes: Unassigned

glycine, serine and threonine metabolism|phenylalanine, tyrosine and tryptophan biosynthesis
1. L-serine hydro-lyase [adding 1-C-(indol-3-yl)glycerol 3-phosphate (R02722), EC 4.2.1.20
   L-Serine + Indoleglycerol phosphate → H2O + L-Tryptophan + 0.02 H+ + D-Glyceraldehyde 3-phosphate  (cytoplasm)
   Genes: Unassigned

histidine metabolism
1. S-adenosyl-L-methionine:L-histidine N-methyltransferase (R01159), EC 2.1.1.-
   S-Adenosyl-L-methionine + L-Histidine ⇌ S-Adenosyl-L-homocysteine + 2 H+ + N(pi)-Methyl-L-histidine  (cytoplasm)
   Genes: Unassigned

lysine biosynthesis
1. NaN (R04467), EC 2.6.1.-
   2-Oxoglutarate + N6-Acetyl-LL-2,6-diaminoheptanedioate ⇌ L-Glutamate + N-Acetyl-L-2-amino-6-oxopimelate  (cytoplasm)
   Genes: Unassigned

lysine biosynthesis|peptidoglycan biosynthesis
1. UDP-N-acetylmuramoyl-L-alanyl-D-glutamate:(L)-meso-2,6- (R02788), EC 6.3.2.13
   ATP + 0.48 H+ + meso-2,6-Diaminoheptanedioate + UDP-N-acetylmuramoyl-L-alanyl-D-glutamate ⇌ ADP + Orthophosphate + UDP-N-acetylmuramoyl-L-alanyl-D-gamma-glutamyl-meso-2,6-  (cytoplasm)
   Genes: Unassigned
2. UDP-N-acetylmuramoyl-L-alanyl-D-glutamyl-meso-2,6- (R04617), EC 6.3.2.10
   ATP + 0.45 H+ + D-Alanyl-D-alanine + UDP-N-acetylmuramoyl-L-alanyl-D-gamma-glutamyl-meso-2,6- ⇌ ADP + Orthophosphate + UDP-N-acetylmuramoyl-L-alanyl-D-glutamyl-6-carboxy-L-lysyl-D-alanyl-  (cytoplasm)
   Genes: CAC2128

lysine biosynthesis|pyruvate metabolism
1. acetyl-CoA:2-oxoglutarate C-acetyltransferase (R00271), EC 2.3.3.14
   H2O + Acetyl-CoA + 2-Oxoglutarate ⇌ CoA + 0.98 H+ + (R)-2-Hydroxybutane-1,2,4-tricarboxylate|(R)-2-Hydroxybutane-1,2,4-tricarboxylate|Homocitrate|Homocitric acid|3-Hydroxy-3-carboxyadipic acid|(R)-2-Hydroxy-1,2,4-butanetricarboxylic acid  (cytoplasm)
   Genes: CAC0261

phenylalanine, tyrosine and tryptophan biosynthesis
1. L-arogenate hydro-lyase (decarboxylating L-phenylalanine-forming) (R00691), EC 4.2.1.51, 4.2.1.91
   1.02 H+ + L-Arogenate → H2O + CO2 + L-Phenylalanine  (cytoplasm)
   Genes: Unassigned

phenylanine metabolism
1. D-Phenylalanine:2-oxoglutarate aminotransferase (R01582), EC 2.6.1.21
   2-Oxoglutarate + L-Phenylalanine ⇌ 0.02 H+ + Phenylpyruvate + D-Glutamate  (cytoplasm)
   Genes: CAC0792
2. phenylpropanoate:NAD+ delta2-oxidoreductase (R02252), EC 1.3.1.31
   NAD+ + Phenylpropanoate ⇌ NADH + H+ + trans-Cinnamate  (cytoplasm)
   Genes: CAC3371

trypthophan metabolism
1. L-Tryptophan -tRNA(Trp) ligase (AMP-forming) (R03664), EC 6.1.1.2
   ATP + L-Tryptophan + 0.77 H+ + tRNA(Trp) ⇌ Diphosphate + AMP + L-Tryptophanyl-tRNA(Trp)  (cytoplasm)
   Genes: Unassigned

Citrate Cycle (TCA Cycle)|Citrate cycle (TCA cycle)
1. Succinate:CoA ligase (ADP-forming) (R00405)
   ADP + Orthophosphate + Succinyl-CoA → ATP + CoA + Succinate + 0.43 H+  (cytoplasm)
   Genes: Unassigned

Citrate cycle (TCA cycle)
1. acetyl-CoA:oxaloacetate C-acetyltransferase (thioester-hydrolysing) (R00351), EC 2.3.3.1, 2.3.3.3
   H2O + Acetyl-CoA + Oxaloacetate → CoA + 0.98 H+ + Citrate  (cytoplasm)
   Genes: Unassigned
2. Succinate:(acceptor) oxidoreductase (R00408), EC 1.3.99.1
   Fumarate + FADH2 → FAD + Succinate + 0.44 H+  (cytoplasm)
   Genes: Unassigned

Fructose and mannose metabolism|amino sugar and nucleotide sugar metabolism|fructose and mannose metabolism
1. Protein-N(pai)-phosphohistidine:sugar N(pai)-phosphotransferase (R02630), EC 2.7.1.69
   D-Mannose + Protein N(pi)-phospho-L-histidine ⇌ D-Mannose 6-phosphate + Protein histidine  (cytoplasm)
   Genes: CAC1458|CAP0066|CAP0067|CAP0068
2. GDP-L-fucose:NADP+ 4-oxidoreductase (3,5-epimerizing) (R05692), EC 1.1.1.271
   NADP+ + GDP-L-fucose ⇌ NADPH + H+ + GDP-4-dehydro-6-deoxy-D-mannose  (cytoplasm)
   Genes: CAC2179

Galactose metabolism|amino sugar and nucleotide sugar metabolism|galactose metabolism
1. UDP-glucose:alpha-D-galactose-1-phosphate uridylyltransferase (R00955), EC 2.7.7.12
   UDP-glucose + alpha-D-Galactose 1-phosphate ⇌ UDP-D-galactose + D-Glucose 1-phosphate  (cytoplasm)
   Genes: CAC2844|CAC2961

Glycolysis/Gluconeogenesis|amino sugar and nucleotide sugar metabolism|glycolysis
1. Protein-N(pai)-phosphohistidine:sugar N(pai)-phosphotransferase (R02738), EC 2.7.1.69
   D-Glucose + Protein N(pi)-phospho-L-histidine ⇌ D-Glucose 6-phosphate + Protein histidine  (cytoplasm)
   Genes: CAC0570|CAC1354|CAC2995|CAC3425|CAC3427

Glycolysis/Gluconeogenesis|glycolysis
1. D-glyceraldehyde 3-phosphate:NADP+ oxidoreductase (R01058), EC 1.2.1.9
   H2O + NADP+ + D-Glyceraldehyde 3-phosphate → NADPH + 1.98 H+ + 3-Phospho-D-glycerate  (cytoplasm)
   Genes: CAC3657

Pentose and glucuronate interconversions|methane metabolism|pentose and glucuronate interconversions
1. D-arabino-hex-3-ulose-6-phosphate formaldehyde-lyase (R05338), EC 4.1.2.43
   Formaldehyde + D-Ribulose 5-phosphate ⇌ D-arabino-Hex-3-ulose 6-phosphate  (cytoplasm)
   Genes: CAC0396
2. D-arabino-hex-3-ulose-6-phosphate isomerase (R05339), EC 5.3.1.27
   D-arabino-Hex-3-ulose 6-phosphate ⇌ 0.09 H+ + D-Fructose 6-phosphate  (cytoplasm)
   Genes: CAC0397

Pentose phosphate pathway|pentose phosphate pathway|purine metabolism
1. D-Ribose 1,5-phosphomutase (R01057), EC 5.4.2.7
   0.01 H+ + alpha-D-Ribose 1-phosphate ⇌ D-Ribose 5-phosphate  (cytoplasm)
   Genes: CAC2065

Propanoate metabolism
1. Acetyl-CoA:carbon-dioxide ligase (ADP-forming) (R00742), EC 6.4.1.2
   ATP + Acetyl-CoA + HCO3- → ADP + Orthophosphate + 0.62 H+ + Malonyl-CoA  (cytoplasm)
   Genes: CAC3568|CAC3569|CAC3570
2. Acetoacetate carboxy-lyase (acetone-forming) (R01366), EC 4.1.1.4
   H+ + Acetoacetate → CO2 + Acetone  (cytoplasm)
   Genes: CAP0165

amino sugar and nucleotide sugar metabolism|starch and sucrose metabolism
1. D-Xylose xylohydrolase (R01433), EC 3.2.1.37
   D-Xylose ⇌ H2O + 1,4-beta-D-Xylan  (cytoplasm)
   Genes: CAC3452

butanoate metabolism
1. (S)-3-Hydroxybutanoyl-CoA:NADP+ oxidoreductase (R01976), EC 1.1.1.157
   NADPH + H+ + Acetoacetyl-CoA → NADP+ + (S)-3-Hydroxybutanoyl-CoA  (cytoplasm)
   Genes: CAC2708
2. 2-Acetolactate pyruvate-lyase (carboxylating) (R03050), EC 2.2.1.6
   Thiamin diphosphate + 2-Acetolactate ⇌ Pyruvate + 2-(alpha-Hydroxyethyl)thiamine diphosphate  (cytoplasm)
   Genes: Unassigned

butanoate metabolism|pyruvate metabolism
1. Acetyl-CoA:formate C-acetyltransferase (R00212), EC 2.3.1.54
   Acetyl-CoA + Formate ⇌ CoA + Pyruvate  (cytoplasm)
   Genes: CAC0980

galactose metabolism
1. Galactan galactohydrolase (R01105), EC 3.2.1.23
   2 H2O + Galactan ⇌ 2 D-Galactose  (cytoplasm)
   Genes: CAC2514

glyoxylate and dicarboxylate metabolism
1. 4-hydroxy-2-oxoglutarate glyoxylate-lyase (pyruvate-forming) (R00470), EC 4.1.3.16
   4-Hydroxy-2-oxoglutarate ⇌ Pyruvate + Glyoxylate  (cytoplasm)
   Genes: Unassigned
2. 2-Phosphoglycolate phosphohydrolase (R01334), EC 3.1.3.18
   H2O + 0.28 H+ + 2-Phosphoglycolate ⇌ Orthophosphate + Glycolate  (cytoplasm)
   Genes: CAC0418

inositol phosphate metabolism
1. 1-Phosphatidyl-D-myo-inositol inositolphosphohydrolase (R03332), EC 3.1.4.3, 4.6.1.13
   H2O + 1-Phosphatidyl-D-myo-inositol ⇌ 1,2-Diacyl-sn-glycerol + Inositol 1-phosphate  (cytoplasm)
   Genes: Unassigned

methane metabolism
1. carbon-monoxide:acceptor oxidoreductase (R00296), EC 1.2.99.2
   H2O + CO + Acceptor ⇌ CO2 + Reduced acceptor  (cytoplasm)
   Genes: Unassigned
2. S-(hydroxymethyl)glutathione dehydrogenase (R06983), EC 1.1.1.284
   NAD+ + S-(Hydroxymethyl)glutathione ⇌ NADH + H+ + S-Formylglutathione  (cytoplasm)
   Genes: CAC3375

nitrogen metabolism
1. carbonate hydro-lyase (carbon-dioxide-forming) (R00132), EC 4.2.1.1
   0.9 H+ + HCO3- ⇌ H2O + CO2  (cytoplasm)
   Genes: Unassigned

sulfur metabolism
1. AMP,sulfite:acceptor oxidoreductase (R08553), EC 1.8.99.2
   FAD + AMP + 1.33 H+ + Sulfite ⇌ Adenylyl sulfate + FADH2  (cytoplasm)
   Genes: CAC0104

Peptidoglycan biosynthesis
1. deoxycholoyl-CoA hydrolase (R07295)
   H2O + 3 ATP + NH3 + 5 Glycine + UDP-N-acetyl-D-glucosamine + L-Lysine + UDP-N-acetylmuramoyl-L-alanyl-D-glutamate + D-Alanyl-D-alanine ⇌ Crosslinked peptideglycan  (cytoplasm)
   Genes: Unassigned

Glycerolipid metabolism|glycerophospholipid metabolism
1. acyl-CoA:sn-glycerol-3-phosphate 1-O-acyltransferase (R00851), EC 2.3.1.15
   Acyl-CoA + sn-Glycerol 3-phosphate ⇌ CoA + 1-Acyl-sn-glycerol 3-phosphate|1-Acyl-sn-glycerol 3-phosphate|2-Lysophosphatidate|Lysophosphatidate|Lysophosphatidic acid  (cytoplasm)
   Genes: Unassigned

arachidonic acid metabolism
1. Glutathione: 5-HPETE oxidoreductase (R07034), EC 1.11.1.9
   2 Glutathione + 5(S)-HPETE|5(S)-HPETE|5(S)-Hydroperoxy-6-trans-8,11,14-cis-eicosatetraenoic acid|(6E,8Z,11Z,14Z)-(5S)-5-Hydroperoxyeicosa-6,8,11,14-tetraenoate|(6E,8Z,11Z,14Z)-(5S)-5-Hydroperoxyeicosa-6,8,11,14-tetraenoic acid|(5S,6E,8Z,11Z,14Z)-5-Hydroperoxyicosa-6,8,11,14-tetraenoate ⇌ H2O + Glutathione disulfide + 5(S)-HETE|5(S)-HETE|5-Hydroxyeicosatetraenoate|5-HETE|(6E,8Z,11Z,14Z)-(5S)-5-Hydroxyicosa-6,8,11,14-tetraenoic acid  (cytoplasm)
   Genes: Unassigned
2. Glutathione: 15-HPETE oxidoreductase (R07035), EC 1.11.1.9
   2 Glutathione + 15(S)-HPETE|15(S)-HPETE|(5Z,8Z,11Z,13E)-(15S)-15-Hydroperoxyicosa-5,8,11,13-tetraenoic acid|15-Hydroperoxyeicosatetraenoate|15-Hydroperoxyicosatetraenoate|15-Hydroperoxyeicosatetraenoic acid|15-Hydroperoxyicosatetraenoic acid|(5Z,8Z,11Z,13E)-(15S)-15-Hydroperoxyicosa-5,8,11,13-tetraenoate ⇌ H2O + Glutathione disulfide + (15S)-15-Hydroxy-5,8,11-cis-13-trans-eicosatetraenoate|(15S)-15-Hydroxy-5,8,11-cis-13-trans-eicosatetraenoate|(15S)-15-Hydroxy-5,8,11-cis-13-trans-icosatetraenoate|(5Z,8Z,11Z,13E)-(15S)-15-Hydroxyicosa-5,8,11,13-tetraenoic acid|15(S)-HETE  (cytoplasm)
   Genes: Unassigned

ether lipid metabolism
1. Acetyl-CoA:1-alkyl-sn-glycero-3-phosphate 2-O-acetyltransferase (R04361), EC 2.3.1.-
   Acyl-CoA + 1-Alkyl-sn-glycero-3-phosphate ⇌ CoA + 2-Acyl-1-alkyl-sn-glycero-3-phosphate  (cytoplasm)
   Genes: Unassigned
2. Plasmenylethanolamine ethanolamine phosphohydrolase (R07381), EC 3.1.4.3
   H2O + O-1-Alk-1-enyl-2-acyl-sn-glycero-3-phosphoethanolamine ⇌ Ethanolamine phosphate + 1-Alkenyl-2-acylglycerol  (cytoplasm)
   Genes: Unassigned

glycerophospholipid metabolism|glycine, serine and threonine metabolism
1. CDP-diacylglycerol:L-serine 3-phosphatidyltransferase (R01800), EC 2.7.8.8
   L-Serine + CDP-diacylglycerol ⇌ CMP + Phosphatidylserine|Phosphatidylserine|Phosphatidyl-L-serine|1,2-Diacyl-sn-glycerol 3-phospho-L-serine|3-O-sn-Phosphatidyl-L-serine|O3-Phosphatidyl-L-serine  (cytoplasm)
   Genes: Unassigned

lipopolysaccharide biosynthesis
1. NaN (R05645), EC 5.-.-.-
   Sedoheptulose 7-phosphate ⇌ D-glycero-D-manno-Heptose 7-phosphate  (cytoplasm)
   Genes: Unassigned
2. NaN (R05647), EC 3.1.3.-
   H2O + 0.23 H+ + D-glycero-D-manno-Heptose 1,7-bisphosphate ⇌ Orthophosphate + D-glycero-D-manno-Heptose 1-phosphate  (cytoplasm)
   Genes: CAC3053

Biotin metabolism
1. biotin:CoA ligase (AMP-forming) (R01074), EC 6.2.1.11, 6.3.4.9, 6.3.4.10, 6.3.4.11
   ATP + 0.63 H+ + Biotin ⇌ Diphosphate + Biotinyl-5'-AMP  (cytoplasm)
   Genes: Unassigned
2. diamine:2-oxoglutarate aminotransferase (R07275)
   Biotinyl-5'-AMP ⇌ AMP + Holo-[carboxylase]  (cytoplasm)
   Genes: Unassigned

nicotinate and nicotinamide metabolism
1. Nicotinate D-ribonucleotide:diphosphate phosphoribosyltransferase (R01724), EC 2.4.2.11
   Diphosphate + Nicotinate D-ribonucleotide ⇌ 0.63 H+ + 5-Phospho-alpha-D-ribose 1-diphosphate + Nicotinate  (cytoplasm)
   Genes: Unassigned
2. Nicotinate D-ribonucleoside:orthophosphate ribosyltransferase (R02295), EC 2.4.2.1
   Orthophosphate + Nicotinate D-ribonucleoside ⇌ 1.33 H+ + Nicotinate + alpha-D-Ribose 1-phosphate  (cytoplasm)
   Genes: Unassigned

porphyrin and chlorophyll metabolism
1. adenosylcobyric acid:(R)-1-aminopropan-2-ol ligase (ADP-forming) (R07302), EC 6.3.1.10
   ATP + (R)-1-Aminopropan-2-ol + Adenosyl cobyrinate hexaamide ⇌ ADP + Orthophosphate + 0.45 H+ + Adenosyl cobinamide  (cytoplasm)
   Genes: CAC0582

riboflavin metabolism
1. Nicotinate-nucleotide:dimethylbenzimidazole (R04148), EC 2.4.2.21
   Nicotinate D-ribonucleotide + Dimethylbenzimidazole ⇌ 1.14 H+ + Nicotinate + N1-(5-Phospho-alpha-D-ribosyl)-5,6-dimethylbenzimidazole  (cytoplasm)
   Genes: CAC1372
2. D-ribulose 5-phosphate formate-lyase (L-3,4-dihydroxybutan-2-one (R07281), EC 4.1.99.12
   D-Ribulose 5-phosphate → Formate + 1.03 H+ + 3,4-Dihydroxy-2-butanone 4-phosphate  (cytoplasm)
   Genes: CAC0592

ubiquinone synthesis
1. Polyisopentenylpyrolinate:4-hydroxybenzoate nonaprenyltransferase (R05000), EC 2.5.1.39, 2.5.1.-
   4-Hydroxybenzoate + all-trans-Polyprenyl diphosphate ⇌ Diphosphate + 4-Hydroxy-3-polyprenylbenzoate  (cytoplasm)
   Genes: Unassigned
2. all-trans-octaprenyl-diphosphate:4-hydroxybenzoate (R05615), EC 2.5.1.-
   4-Hydroxybenzoate + all-trans-Octaprenyl diphosphate ⇌ Diphosphate + 0.37 H+ + 3-Octaprenyl-4-hydroxybenzoate  (cytoplasm)
   Genes: CAC0800